Phenylalanine metabolism in Streptococcus agalactiae GB00588
Subsystem of AGORA2 Streptococcus agalactiae GB00588, a genome-scale metabolic model of Streptococcus agalactiae GB00588, version 2.01. It holds 11 reactions and 14 genes.

- D-Erythrose 4-phosphate + H2O + Phosphoenolpyruvate => 2-Dehydro-3-deoxy-D-arabino-heptonate 7-phosphate + phosphate in the cytosol. 3-deoxy-D-arabino-heptulosonate 7-phosphate synthetase (EC 4.1.2.15), encoded by SAG0331_RS114210 and unknown genes.
- 2-Dehydro-3-deoxy-D-arabino-heptonate 7-phosphate => 3-Dehydroquinate + phosphate in the cytosol. 3-dehydroquinate synthase (EC 4.2.3.4), encoded by SAG0331_RS113050 or WP_001195727.1.
- 3-Dehydroquinate => 3-Dehydroshikimate + H2O in the cytosol. 3-dehydroquinate dehydratase, irreversible (EC 4.2.1.10), encoded by SAG0331_RS113055.
- 3-Dehydroshikimate + H+ + NADPH <=> NADP+ + Shikimate in the cytosol. shikimate dehydrogenase (EC 1.1.1.25), encoded by SAG0331_RS114180 or WP_001086864.1.
- ATP + Shikimate => ADP + H+ + Shikimate 5-phosphate in the cytosol. shikimate kinase (EC 2.7.1.71), encoded by 1154922.3.2031_1.peg.
- Phosphoenolpyruvate + Shikimate 5-phosphate <=> 5-O-(1-Carboxyvinyl)-3-phosphoshikimate + phosphate in the cytosol. 3-phosphoshikimate 1-carboxyvinyltransferase (EC 2.5.1.19), encoded by 1154922.3.2030_6.peg.
- 5-O-(1-Carboxyvinyl)-3-phosphoshikimate => chorismate + phosphate in the cytosol. chorismate synthase (EC 4.2.3.5), encoded by 1154922.3.1525_9.peg.
- chorismate => Prephenate in the cytosol. chorismate mutase (EC 5.4.99.5), encoded by 1154922.3.189_10.peg.
- L-Arogenate + Oxaloacetate <=> L-aspartate + Prephenate in the cytosol. L-arogenate:2-oxoglutarate aminotransferase (EC 2.6.1.57), encoded by 1154922.3.175_21.peg or 1154922.3.956_18.peg.
- 2-Oxoglutarate + L-phenylalanine <=> L-glutamate + keto-phenylpyruvate in the cytosol. Phenylalanine Transaminase (EC 2.6.1.1, 2.6.1.42, 2.6.1.5, 2.6.1.57, 2.6.1.58, 2.6.1.9), encoded by 1154922.3.175_21.peg or 1154922.3.956_18.peg.
- H+ + L-phenylalanine => CO2 + 2-phenylethanamine in the cytosol. L-Phenylalanine Carboxy-Lyase (EC 4.1.1.28, 4.1.1.53), encoded by SAG0331_RS111590 or WP_000019267.1.